Lachnospiraceae_species_MODEL (pavan-kumar-s/community_modelling): Nicotinate and nicotinamide metabolism
Organism: an organism or community that the file does not name
11 reactions and 8 genes.
The model file names no subsystems; reactions are grouped by the subsystem or pathway that their identifiers have in BiGG, VMH, KEGG or MetaCyc, so a group may be only a fragment of its pathway.

1. ATP:NAD+ 2'-phosphotransferase (rxn00077_c0), EC 2.7.1.23
   ATP + NAD <=> NADP + ADP + H+  (cytosol)
   Genes: Lachnospiraceae_species.CDS.2395

2. Nicotinamide-D-ribonucleotide amidohydrolase (rxn01669_c0), EC 3.5.1.42
   H2O + Nicotinamide ribonucleotide <=> NH3 + Nicotinate ribonucleotide  (cytosol)
   Genes: Lachnospiraceae_species.CDS.994

3. Nicotinate D-ribonucleotide phosphohydrolase (rxn02400_c0), EC 3.1.3.5
   H2O + Nicotinate ribonucleotide => Phosphate + Nicotinate D-ribonucleoside  (cytosol)
   Genes: Lachnospiraceae_species.CDS.1113

4. Nicotinate D-ribonucleoside:orthophosphate ribosyltransferase (rxn01647_c0), EC 2.4.2.1
   Phosphate + Nicotinate D-ribonucleoside <=> H+ + Niacin + Ribose 1-phosphate  (cytosol)
   Genes: Lachnospiraceae_species.CDS.324

5. nicotinic acid mononucleotide pyrophosphorylase (rxn08981_c0), EC 6.3.4.21, 2.4.2.11
   H2O + ATP + PRPP + Niacin => ADP + Phosphate + PPi + H+ + Nicotinate ribonucleotide  (cytosol)
   Genes: Lachnospiraceae_species.CDS.95

6. ATP:nicotinamide-nucleotide adenylyltransferase (rxn02155_c0), EC 2.7.7.1, 2.7.7.18
   ATP + Nicotinate ribonucleotide <=> PPi + Deamido-NAD  (cytosol)
   Genes: Lachnospiraceae_species.CDS.1501

7. deamido-NAD+:ammonia ligase (AMP-forming) (rxn00138_c0), EC 6.3.5.1, 6.3.1.5
   ATP + NH3 + Deamido-NAD => NAD + PPi + AMP + 2 H+  (cytosol)
   Genes: Lachnospiraceae_species.CDS.1205

8. Nicotinate D-ribonucleotide:diphosphate phosphoribosyltransferase (rxn01265_c0), EC 2.4.2.11
   PPi + Nicotinate ribonucleotide <=> PRPP + Niacin  (cytosol)
   Genes: Lachnospiraceae_species.CDS.95

9. N-Ribosylnicotinamide:orthophosphate ribosyltransferase (rxn01646_c0), EC 2.4.2.1
   Phosphate + N-Ribosylnicotinamide <=> H+ + Nicotinamide + Ribose 1-phosphate  (cytosol)
   Genes: Lachnospiraceae_species.CDS.324 or Lachnospiraceae_species.CDS.324

10. Nicotinamide amidohydrolase (rxn00938_c0), EC 3.5.1.19, 3.5.1.4
   H2O + Nicotinamide => NH3 + Niacin  (cytosol)
   Genes: Lachnospiraceae_species.CDS.950

11. ATP:nicotinamide-nucleotide adenylyltransferase (rxn00105_c0), EC 2.7.7.1, 2.7.7.18
   ATP + Nicotinamide ribonucleotide => NAD + PPi  (cytosol)
   Genes: Lachnospiraceae_species.CDS.1501

Genes: Lachnospiraceae_species.CDS.2395, Lachnospiraceae_species.CDS.1113, Lachnospiraceae_species.CDS.994, Lachnospiraceae_species.CDS.950, Lachnospiraceae_species.CDS.1501, Lachnospiraceae_species.CDS.324, Lachnospiraceae_species.CDS.95, Lachnospiraceae_species.CDS.1205